One subsystem of AGORA2 Actinobacillus pleuropneumoniae serovar 4 str M62, a genome-scale metabolic model of Actinobacillus pleuropneumoniae serovar 4 str M62, version 2.01: 4 reactions and 2 genes.

- Coniferaldehyde + H2O + NADP+ <-> Ferulate + 2 H+ + NADPH in the cytosol. Coniferyl aldehyde:NADP oxidoreductase, encoded by hemA [WP_005596438.1] or APPSER4_RS02115.
- Coniferaldehyde + H2O + NAD+ <-> Ferulate + 2 H+ + NADH in the cytosol. Coniferyl aldehyde:NAD oxidoreductase, encoded by hemA [WP_005596438.1] or APPSER4_RS02115.
- H2O + NADP+ + Sinapaldehyde <-> 2 H+ + NADPH + Sinapate in the cytosol. sinapoyl aldehyde:NADP oxidoreductase, encoded by hemA [WP_005596438.1] or APPSER4_RS02115.
- H2O + NAD+ + Sinapaldehyde <-> 2 H+ + NADH + Sinapate in the cytosol. sinapoyl aldehyde:NAD oxidoreductase, encoded by APPSER4_RS02115 or hemA [WP_005596438.1].

Genes: hemA, APPSER4_RS02115

Subsystem: Phenylpropanoid biosynthesis